AGORA2 Escherichia coli H494: Terpenoid backbone biosynthesis
Organism: Escherichia coli H494
20 reactions and 16 genes.

- Glyceraldehyde 3-phosphate + H+ + Pyruvate => CO2 + 1-deoxy-D-xylulose 5-phosphate in the cytosol. 1-deoxy-D-xylulose 5-phosphate synthase (EC 4.1.3.37), encoded by 656405.3.3375.peg. MetaNetX MNXR55306.
- 1-deoxy-D-xylulose 5-phosphate + H+ + NADPH <=> 2-C-methyl-D-erythritol 4-phosphate + NADP+ in the cytosol. 1-deoxy-D-xylulose reductoisomerase, reversible (EC 1.1.1.267), encoded by ESQG_RS17945 or WP_000811923.1. MetaNetX MNXR1818.
- 2-C-methyl-D-erythritol 4-phosphate + CTP + H+ => 4-(cytidine 5-diphospho)-2-C-methyl-D-erythritol + Diphosphate in the cytosol. 2-C-methyl-D-erythritol 4-phosphate cytidylyltransferase (EC 2.7.7.60), encoded by WP_000246138.1 or ESQG_RS10930. MetaNetX MNXR69431.
- 4-(cytidine 5-diphospho)-2-C-methyl-D-erythritol + ATP => 2-phospho-4-(cytidine 5-diphospho)-2-C-methyl-D-erythritol + ADP + H+ in the cytosol. 4-(cytidine 5-diphospho)-2-C-methyl-D-erythritol kinase (EC 2.7.1.148), encoded by ESQG_RS13760. MetaNetX MNXR1102.
- 2-phospho-4-(cytidine 5-diphospho)-2-C-methyl-D-erythritol => 2-C-methyl-D-erythritol 2,4-cyclodiphosphate + CMP in the cytosol. 2-C-methyl-D-erythritol 2,4-cyclodiphosphate synthase (EC 4.6.1.12), encoded by WP_001219242.1 or ESQG_RS10935. MetaNetX MNXR3474.
- 2-C-methyl-D-erythritol 2,4-cyclodiphosphate + NADH => 1-hydroxy-2-methyl-2-(E)-butenyl 4-diphosphate + H2O + NAD+ in the cytosol. 2C-methyl-D-erythritol 2,4 cyclodiphosphate dehydratase (EC 1.17.7.1), encoded by ESQG_RS23465. MetaNetX MNXR55700.
- 1-hydroxy-2-methyl-2-(E)-butenyl 4-diphosphate + H+ + NADH => Dimethylallyl diphosphate + H2O + NAD+ in the cytosol. 1-hydroxy-2-methyl-2-(E)-butenyl 4-diphosphate reductase (dmpp) (EC 1.17.1.2), encoded by ESQG_RS17240 or WP_001166395.1. MetaNetX MNXR68731.
- Aspulvinone E + 2 Dimethylallyl diphosphate <=> Aspulvinone H + 2 Diphosphate in the cytosol. Dimethylallyl-diphosphate:aspulvinone-E dimethylallyltransferase, encoded by ESQG_RS15150.
- 1-hydroxy-2-methyl-2-(E)-butenyl 4-diphosphate + H+ + NADPH <=> Dimethylallyl diphosphate + H2O + NADP+ in the cytosol. 4-hydroxy-3-methylbut-2-enyl diphosphate reductase (NADP), reversible (EC 1.17.1.2), encoded by WP_001166395.1 or ESQG_RS17240. MetaNetX MNXR71767.
- Dimethylallyl diphosphate + Leachianone G <=> Diphosphate + Sophoraflavanone G in the cytosol. dimethylallyl-diphosphate:leachianone-G 2-dimethylallyltransferase, encoded by ESQG_RS16090.
- Dimethylallyl diphosphate + Naringenin <=> Flavaprenin + Diphosphate in the cytosol. dimethylallyl-diphosphate:naringenin 8-dimethylallyltransferase, encoded by ESQG_RS00565.
- 1-hydroxy-2-methyl-2-(E)-butenyl 4-diphosphate + H+ + NADH => H2O + Isopentenyl diphosphate + NAD+ in the cytosol. 1-hydroxy-2-methyl-2-(E)-butenyl 4-diphosphate reductase (ipdp) (EC 1.17.1.2), encoded by WP_001166395.1 or ESQG_RS17240. MetaNetX MNXR55660.
- 2-trans,6-trans,10-trans-geranylgeranyl diphosphate(3-) + Isopentenyl diphosphate => all-trans-Pentaprenyl diphosphate + Diphosphate in the cytosol. geranylgeranyltranstransferase (EC 2.5.1.81), encoded by ESQG_RS08655. MetaNetX MNXR71442.
- Isopentenyl diphosphate + all-trans-Pentaprenyl diphosphate => all-trans-Hexaprenyl diphosphate + Diphosphate in the cytosol. trans-pentaprenyltranstransferase (EC 2.5.1.90), encoded by ESQG_RS08655. MetaNetX MNXR74519.
- all-trans-Hexaprenyl diphosphate + Isopentenyl diphosphate => all-trans-Heptaprenyl diphosphate + Diphosphate in the cytosol. trans-hexaprenyltranstransferase (EC 2.5.1.30), encoded by ESQG_RS08655. MetaNetX MNXR69238.
- all-trans-Heptaprenyl diphosphate + Isopentenyl diphosphate => all-trans-Octaprenyl diphosphate + Diphosphate in the cytosol. all-trans-Heptaprenyltransferase (EC 2.5.1.90), encoded by ESQG_RS08655. MetaNetX MNXR74518.
- Farnesyl diphosphate + 4 Isopentenyl diphosphate => all-trans-Heptaprenyl diphosphate + 4 Diphosphate in the cytosol. prenyl transferase (EC 2.5.1.30), no gene assigned.
- 1-hydroxy-2-methyl-2-(E)-butenyl 4-diphosphate + H+ + NADPH => H2O + Isopentenyl diphosphate + NADP+ in the cytosol. isopentenyl-diphosphateNAD(P)+ oxidoreductase (EC 1.17.1.2), encoded by WP_001166395.1 or ESQG_RS17240. MetaNetX MNXR57060.
- H2O + O2 + Prenyl-L-cysteine => L-cysteine + Hydrogen peroxide + Prenal in the cytosol. S-prenyl-L-cysteine:oxygen oxidoreductase, encoded by WP_001295196.1.
- 4-hydroxybenzoate + all-trans-Nonaprenyl diphosphate; solanesyl diphosphate <=> Nonaprenyl-4-hydroxybenzoate + Diphosphate in the cytosol. solanesyl-diphosphate:4-hydroxybenzoate nonaprenyltransferase, encoded by ESQG_RS15150.